Sulfur metabolism - Halomonas sp. M1
KEGG pathway hamz00920
Organism: Halomonas sp. M1 (Prokaryotes > Bacteria > other Gammaproteobacteria > Halomonas)
Projected from a reference pathway through KEGG orthologs, so not all of it need apply to this organism.
Only part of this genome's gene assignments is listed here.
Class: Metabolism > Energy metabolism

Reactions:
  Sulfate <=> Adenylyl sulfate. ATP + Sulfate <=> Diphosphate + Adenylyl sulfate (R00529, EC 2.7.7.4). Catalysed by sulfate adenylyltransferase subunit 1: cysN (P8S55_04555); sulfate adenylyltransferase subunit 2: cysD (P8S55_04560).
  L-Serine => O-Acetyl-L-serine. L-Serine + Acetyl-CoA <=> O-Acetyl-L-serine + CoA (R00586, EC 2.3.1.30). Catalysed by serine O-acetyltransferase: cysE (P8S55_14555).
  Thiosulfate => Sulfate. Thiosulfate + 5 H2O + 8 Ferricytochrome c <=> 2 Sulfate + 8 Ferrocytochrome c + 10 H+ (R10151). Catalysed by sulfur-oxidizing protein SoxY: soxZ (P8S55_07460).
  3'-Phosphoadenylyl sulfate => Adenylyl sulfate. 3'-Phosphoadenylyl sulfate + H2O <=> Adenylyl sulfate + Orthophosphate (R00508, EC 3.1.3.7). Catalysed by 3'(2'), 5'-bisphosphate nucleotidase: cysQ (P8S55_04890).
  Thiosulfate => Sulfite. Thiosulfate + Cyanide ion <=> Sulfite + Thiocyanate (R01931, EC 2.8.1.1). Catalysed by thiosulfate/3-mercaptopyruvate sulfurtransferase: P8S55_04360.
  Tetrathionate => Thiosulfate. Tetrathionate + 2 e- <=> 2 Thiosulfate (R10150). Catalysed by tetrathionate reductase subunit A: P8S55_16135; tetrathionate reductase subunit C: nrfD (P8S55_16140).
  L-Homoserine => O-Succinyl-L-homoserine. Succinyl-CoA + L-Homoserine <=> CoA + O-Succinyl-L-homoserine (R01777, EC 2.3.1.46). Catalysed by homoserine O-acetyltransferase/O-succinyltransferase: P8S55_08610.

Other genes on the map:
  cysT (P8S55_05150): sulfate/thiosulfate transport system permease protein [K02046]
  cysP (P8S55_05145): sulfate/thiosulfate transport system substrate-binding protein [K02048]
